Pathway: Peroxisome - Streptococcus thermophilus JIM 8232
KEGG pathway stu04146
Organism: Streptococcus thermophilus JIM 8232 (Prokaryotes > Bacteria > Bacilli > Streptococcus)
Derived from the reference map by orthology, which does not show that the pathway is active here.
Only part of this genome's gene assignments is listed here.
Class: Cellular Processes > Transport and catabolism

Peroxisomes are essential organelles that play a key role in redox signalling and lipid homeostasis. They contribute to many crucial metabolic processes such as fatty acid oxidation, biosynthesis of ether lipids and free radical detoxification. The biogenesis of peroxisomes starts with the early peroxins PEX3, PEX16 and PEX19 and proceeds via several steps. The import of membrane proteins into peroxisomes needs PEX19 for recognition, targeting and insertion via docking at PEX3. Matrix proteins in the cytosol are recognized by peroxisomal targeting signals (PTS) and transported to the docking complex at the peroxisomal membrane. Peroxisomes' deficiencies lead to severe and often fatal inherited peroxisomal disorders (PD). PDs are usually classified in two groups. The first group is disorders of peroxisome biogenesis which include Zellweger syndrome, and the second group is single peroxisomal enzyme deficiencies.

Genes
icd (STH8232_1491): isocitrate dehydrogenase [K00031; EC 1.1.1.42]
STH8232_0739: mevalonate kinase [K00869; EC 2.7.1.36]
sodA (STH8232_0913): superoxide dismutase (Mn) [K04564; EC 1.15.1.1]
